Nitrotoluene degradation in Sulfolobus solfataricus (strain ATCC 35092 / DSM 1617 / JCM 11322 / P2)
Subsystem of Path2Models BMID000000141612, a genome-scale metabolic model of Sulfolobus solfataricus (strain ATCC 35092 / DSM 1617 / JCM 11322 / P2). It holds 1 reaction and 14 genes.
The model assigns no subsystems; reactions are grouped by the KEGG pathway of their KEGG reaction, so a group may be only a fragment of its pathway. Arrows are two-way because the pipeline did not curate directions.

1. R08034 (MNXR17778_i), EC 1.12.7.2, 1.12.99.6, 1.2.7.1, 1.2.7.4, 1.2.99.2, 2.1.1.245
   2,4-Diamino-6-nitrotoluene <=> 2,4-Diamino-6-hydroxylaminotoluene  (intracellular)
   Genes: SSO_RS13365 [SSO11071] or SSO_RS05940 [SSO1206] or SSO_RS05945 [SSO1207] or SSO_RS05955 [SSO1208] or SSO_RS10390 [SSO2128] or SSO_RS10395 [SSO2129] or SSO_RS10400 [SSO2130] or porB [SSO2756] or SSO_RS13360 [SSO2757] or SSO_RS13370 [SSO2758] or SSO_RS05950 [SSO7412] or cutC [SSO2433] or cutB [SSO2434] or cutB [SSO2636] or cutC [SSO2637] or cutA [SSO2639]
   KEGG R08034

Genes: SSO_RS13365, SSO_RS05940, SSO_RS05945, SSO_RS05955, SSO_RS10390, SSO_RS10395, SSO_RS10400, porB, SSO_RS13360, SSO_RS13370, SSO_RS05950, cutC, cutB, cutA